Glutamate metabolism in an organism or community that the file does not name
Subsystem of B_uniformis_HM_716 (behzadk/ParaGEM), a genome-scale metabolic model of an organism or community that the file does not name. It holds 7 reactions and 9 genes.
The model file names no subsystems; reactions are grouped by the subsystem or pathway that their identifiers have in BiGG, VMH, KEGG or MetaCyc, so a group may be only a fragment of its pathway.

reaction | equation | compartment | EC | gene rule | PMID
GLUNpp: Glutaminase | L-Glutamine + H2O → L-Glutamate + Ammonium | periplasm | 6.3.5.5 | EIY80868_1 | -
GLNS: Glutamine synthetase | ATP + L-Glutamate + Ammonium → ADP + L-Glutamine + H+ + Phosphate | cytosol | 6.3.1.2 | EIY82232_1 or EIY82800_1 | -
GLUN: Glutaminase | L-Glutamine + H2O → L-Glutamate + Ammonium | cytosol | 6.3.5.5 | EIY76126_1 or EIY82380_1 | -
GLUDC: Glutamate Decarboxylase | L-Glutamate + H+ → 4-Aminobutanoate + CO2 | cytosol | 4.1.1.15 | EIY82381_1 | -
GLUDxi: Glutamate dehydrogenase  NAD | L-Glutamate + H2O + NAD+ → 2-Oxoglutarate + H+ + NADH + Ammonium | cytosol | 1.4.1.4 | EIY82746_1 | -
GLUDy: Glutamate dehydrogenase (NADP) | L-Glutamate + H2O + NADP+ ⇌ 2-Oxoglutarate + H+ + NADPH + Ammonium | cytosol | 1.4.1.4 | EIY82746_1 | -
GLUSy: Glutamate synthase (NADPH) | 2-Oxoglutarate + L-Glutamine + H+ + NADPH → 2 L-Glutamate + NADP+ | cytosol | 1.4.1.13 | EIY80917_1 and EIY80918_1 | -